One subsystem of Lactobacillus salivarius strain gul2 (Tjmoutinho/Lactobacillus), a genome-scale metabolic model of Ligilactobacillus salivarius: 3 reactions and 1 gene.
The model file names no subsystems; reactions are grouped by the subsystem or pathway that their identifiers have in BiGG, VMH, KEGG or MetaCyc, so a group may be only a fragment of its pathway.

1. rxn07680, EC 1.1.1.211, 1.1.1.35
   NAD + 3-Hydroxy-OPC8-CoA <-> NADH + H+ + 3-Oxo-OPC8-CoA  (cytosol)
   Genes: 1624__SBML_DOT8SBML_DOT__peg_._1741

2. rxn07688, EC 1.1.1.211, 1.1.1.35
   NAD + 3-Hydroxy-OPC4-CoA <-> NADH + H+ + 3-Oxo-OPC4-CoA  (cytosol)
   Genes: 1624__SBML_DOT8SBML_DOT__peg_._1741

3. rxn07684, EC 1.1.1.211, 1.1.1.35
   NAD + 3-Hydroxy-OPC6-CoA <-> NADH + H+ + 3-Oxo-OPC6-CoA  (cytosol)
   Genes: 1624__SBML_DOT8SBML_DOT__peg_._1741

Subsystem: alpha-Linolenic acid metabolism